Lactobacillus parabuchneri strain FAM23282 (Tjmoutinho/Lactobacillus): Ether lipid metabolism
Organism: Lentilactobacillus parabuchneri
4 reactions and 2 genes.
The model file names no subsystems; reactions are grouped by the subsystem or pathway that their identifiers have in BiGG, VMH, KEGG or MetaCyc, so a group may be only a fragment of its pathway.

1. rxn07266 (rxn07266_c), EC 2.7.8.2
   CDPcholine + 1-Alkyl-2-acylglycerol <=> CMP + H+ + 1-Radyl-2-acyl-sn-glycero-3-phosphocholine  (cytosol)
   Genes: 152331_._25_._peg_._1123

2. rxn07261 (rxn07261_c), EC 2.7.8.1
   CMP + 2 H+ + Plasmenylethanolamine <=> CDPethanolamine + 1-Alkenyl-2-acylglycerol  (cytosol)
   Genes: 152331_._25_._peg_._89

3. CDPethanolamine:1-alkyl-2-acylglycerol ethanolaminephosphotransferase (rxn07100_c), EC 2.7.8.1
   CDPethanolamine + 1-Alkyl-2-acylglycerol <=> CMP + 2 H+ + 1-Alkyl-2-acylglycerophosphoethanolamine  (cytosol)
   Genes: 152331_._25_._peg_._89

4. CDP-choline:1-alkyl-2-acetylglycerol cholinephosphotransferase (rxn06652_c), EC 2.7.8.2
   CDPcholine + 1-Alkyl-2-acetyl-sn-glycerol <=> CMP + H+ + 2-Acetyl-1-alkyl-sn-glycero-3-phosphocholine  (cytosol)
   Genes: 152331_._25_._peg_._1123

Genes: 152331_._25_._peg_._1123, 152331_._25_._peg_._89